Nicotinate and nicotinamide metabolism in Lactobacillus crispatus
Subsystem of Lactobacillus crispatus strain UMNLC4 (Tjmoutinho/Lactobacillus), a genome-scale metabolic model of Lactobacillus crispatus. It holds 8 reactions and 7 genes.
The model file names no subsystems; reactions are grouped by the subsystem or pathway that their identifiers have in BiGG, VMH, KEGG or MetaCyc, so a group may be only a fragment of its pathway.

reaction | equation | compartment | EC | gene rule | PMID
rxn00938_c: Nicotinamide amidohydrolase | H2O + Nicotinamide → NH3 + Niacin | cytosol | 3.5.1.19, 3.5.1.4 | 47770__SBML_DOTESBML_DOT__peg_._433 | -
rxn01265_c: Nicotinate D-ribonucleotide:diphosphate phosphoribosyltransferase | PPi + Nicotinate ribonucleotide ⇌ PRPP + Niacin | cytosol | 2.4.2.11 | 47770__SBML_DOTESBML_DOT__peg_._1171 | -
rxn02402_c: Nicotinate-nucleotide:pyrophosphate phosphoribosyltransferase (carboxylating) | H+ + PRPP + Quinolinate → CO2 + PPi + Nicotinate ribonucleotide | cytosol | 2.4.2.19 | 47770__SBML_DOTESBML_DOT__peg_._141 | -
rxn02155_c: ATP:nicotinamide-nucleotide adenylyltransferase | ATP + Nicotinate ribonucleotide ⇌ PPi + Deamido-NAD | cytosol | 2.7.7.1, 2.7.7.18 | 47770__SBML_DOTESBML_DOT__peg_._1718 or 47770__SBML_DOTESBML_DOT__peg_._1718 | -
rxn00138_c: deamido-NAD+:ammonia ligase (AMP-forming) | ATP + NH3 + Deamido-NAD → NAD + PPi + AMP + 2 H+ | cytosol | 6.3.1.5, 6.3.5.1 | 47770__SBML_DOTESBML_DOT__peg_._1170 | -
rxn01671_c: ATP:N-ribosylnicotinamide 5'-phosphotransferase | ATP + N-Ribosylnicotinamide ⇌ ADP + H+ + Nicotinamide ribonucleotide | cytosol | 2.7.1.22 | 47770__SBML_DOTESBML_DOT__peg_._1006 | -
rxn00105_c: ATP:nicotinamide-nucleotide adenylyltransferase | ATP + Nicotinamide ribonucleotide ⇌ NAD + PPi | cytosol | 2.7.7.1, 2.7.7.18 | 47770__SBML_DOTESBML_DOT__peg_._1718 | -
rxn00077_c: ATP:NAD+ 2'-phosphotransferase | ATP + NAD ⇌ NADP + ADP + H+ | cytosol | 2.7.1.23 | 47770__SBML_DOTESBML_DOT__peg_._1454 | -